Nucleotide salvage pathway in Staphylococcus aureus subsp aureus VCU006
Subsystem of AGORA2 Staphylococcus aureus subsp aureus VCU006, a genome-scale metabolic model of Staphylococcus aureus subsp aureus VCU006, version 2.01. It holds 4 reactions and 4 genes.

1. Adenine Phosphoribosyltransferase (ADPT), EC 2.4.2.7, 2.4.2.8
   Adenine + 5-Phospho-alpha-D-ribose 1-diphosphate => AMP + Diphosphate  (cytosol)
   Genes: SEVCU006_RS10425

2. Guanine Phosphoribosyltransferase (GUAPRT), EC 2.4.2.22, 2.4.2.7, 2.4.2.8
   Guanine + 5-Phospho-alpha-D-ribose 1-diphosphate => GMP + Diphosphate  (cytosol)
   Genes: SEVCU006_RS06375

3. Hypoxanthine Phosphoribosyltransferase (Hypoxanthine) (HXPRT), EC 2.4.2.8
   Hypoxanthine + 5-Phospho-alpha-D-ribose 1-diphosphate => IMP + Diphosphate  (cytosol)
   Genes: SEVCU006_RS06375

4. uracil phosphoribosyltransferase (UPPRT), EC 2.4.2.9
   5-Phospho-alpha-D-ribose 1-diphosphate + uracil => Diphosphate + UMP  (cytosol)
   Genes: (SEVCU006_RS03880 or SEVCU006_RS12415) and SEVCU006_RS12415

Genes: SEVCU006_RS10425, SEVCU006_RS06375, SEVCU006_RS03880, SEVCU006_RS12415